One subsystem of reconB (resendislab/Modeling_Heterogeneity_Cancer_Metabolism_MICOM), a genome-scale metabolic model of Homo sapiens: 43 reactions and 38 genes.

1. adenylosuccinate synthase, EC 6.3.4.4
   L-aspartate(1-) + GTP(4-) + IMP(2-) -> 2 H+ + phosphate + GDP(3-) + N(6)-(1,2-dicarboxylatoethyl)-AMP(4-)  (cytoplasm)
   Genes: ADSS1 or ADSS2
   Evidence: PMID 1592113

2. adenylosuccinate lyase, EC 4.3.2.2
   N(6)-(1,2-dicarboxylatoethyl)-AMP(4-) -> AMP(2-) + fumarate(2-)  (cytoplasm)
   Genes: ADSL
   Evidence: PMID 1302001, 2004782

3. adentylate kinase (GTP), EC 2.7.4.10, 2.7.4.4
   AMP(2-) + GTP(4-) <-> ADP(3-) + GDP(3-)  (cytoplasm)
   Genes: AK5
   Evidence: PMID 9434148

4. deoxyguanylate kinase (dGMP:ATP), EC 2.7.4.12, 2.7.4.13, 2.7.4.8
   ATP(4-) + dGMP(2-) <-> ADP(3-) + dGDP(2-)  (cytoplasm)
   Genes: GUK1

5. guanylate kinase (GMP:ATP), EC 2.7.4.8
   ATP(4-) + GMP(2-) <-> ADP(3-) + GDP(3-)  (cytoplasm)
   Genes: GUK1

6. nucleoside-diphosphate kinase (ATP:dIDP), EC 2.7.4.6
   ATP(4-) + 2'-deoxyinosine-5'-diphosphate <-> ADP(3-) + dITP(4-)  (cytoplasm)
   Genes: NME7 or NME6 or (NME1 and NME2) or NME3
   Evidence: PMID 7050910
   Note: Many nucleoside diphosphates (eight described) can act as acceptors. While many ribo- and deoxyribonucleoside triphosphates can act as donors, only ATP is chosen as a donor to minimize the number of total reactions.

7. nucleoside-diphosphate kinase (ATP:dTDP), EC 2.7.4.6
   ATP(4-) + dTDP(3-) <-> ADP(3-) + dTTP(4-)  (cytoplasm)
   Genes: NME7 or NME6 or (NME1 and NME2) or NME3

8. Nucleoside-diphosphate kinase (ATP:dUDP), EC 2.7.4.6
   ATP(4-) + dUDP(3-) <-> ADP(3-) + dUTP  (cytoplasm)
   Genes: NME7 or NME6 or (NME1 and NME2) or NME3

9. nucleoside-diphosphate kinase (ATP:dCDP), EC 2.7.4.6
   ATP(4-) + dCDP(3-) <-> ADP(3-) + dCTP  (cytoplasm)
   Genes: NME7 or NME6 or (NME1 and NME2) or NME3

10. Nucleoside-diphosphate kinase (ATP:dADP), EC 2.7.4.6
   ATP(4-) + dADP(3-) <-> ADP(3-) + dATP(4-)  (cytoplasm)
   Genes: NME7 or NME6 or (NME1 and NME2) or NME3

11. nucleoside-diphosphate kinase (ATP:IDP), EC 2.7.4.6
   ATP(4-) + IDP(3-) <-> ADP(3-) + ITP(3-)  (cytoplasm)
   Genes: NME7 or NME6 or (NME1 and NME2) or NME3

12. ribonucleoside-diphosphate reductase (ADP), EC 1.7.14.1
   ADP(3-) + thioredoxin -> H2O + dADP(3-) + thioredoxin disulfide  (cytoplasm)
   Genes: (RRM1 and RRM2) or RRM2B
   Evidence: PMID 14729598

13. adenylate kinase (d form), EC 2.7.4.3
   dAMP(2-) + dATP(4-) <-> 2 dADP(3-)  (cytoplasm)
   Genes: AK5
   Evidence: PMID 10215863
   Note: Inorganic triphosphate can also act as donor This form was added for Staph based on KEGG evidence (SAB)

14. UMP kinase (dATP), EC 2.7.4.14
   dATP(4-) + UMP(2-) <-> UDP(3-) + dADP(3-)  (cytoplasm)
   Genes: CMPK1
   Evidence: PMID 10462544, 11912132

15. ATP:AMP phosphotransferase Purine metabolism EC:2.7.4.11
   ATP(4-) + dAMP(2-) <-> ADP(3-) + dADP(3-)  (cytoplasm)
   Genes: AK7 or AK1 or AK2 or AK4 or AK5
   Evidence: PMID 11768308

16. UMP kinase, EC 2.7.4.14, 2.7.4.22, 2.7.4.4
   ATP(4-) + UMP(2-) <-> ADP(3-) + UDP(3-)  (cytoplasm)
   Genes: CMPK1

17. UMP kinase (CTP), EC 2.7.4.14
   CTP(4-) + UMP(2-) <-> UDP(3-) + CDP(3-)  (cytoplasm)
   Genes: CMPK1
   Evidence: PMID 10462544, 11912132

18. ribonucleoside-diphosphate reductase (CDP), EC 1.7.14.1
   CDP(3-) + thioredoxin -> H2O + dCDP(3-) + thioredoxin disulfide  (cytoplasm)
   Genes: (RRM1 and RRM2) or RRM2B
   Evidence: PMID 14729598

19. thioredoxin reductase (NADPH), EC 1.8.1.9
   H+ + NADPH(4-) + thioredoxin disulfide -> NADP(3-) + thioredoxin  (cytoplasm)
   Genes: TXNRD1
   Evidence: PMID 8577704, 8999974

20. ribonucleoside-diphosphate reductase (GDP), EC 1.7.14.1
   GDP(3-) + thioredoxin -> H2O + dGDP(2-) + thioredoxin disulfide  (cytoplasm)
   Genes: (RRM1 and RRM2) or RRM2B
   Evidence: PMID 14729598

21. UMP kinase (dGTP), EC 2.7.4.14
   dGTP + UMP(2-) <-> UDP(3-) + dGDP(2-)  (cytoplasm)
   Genes: CMPK1
   Evidence: PMID 10462544, 11912132

22. UMP kinase (UTP), EC 2.7.4.14
   UTP(4-) + UMP(2-) <-> 2 UDP(3-)  (cytoplasm)
   Genes: CMPK1
   Evidence: PMID 10462544, 11912132

23. UMP kinase (GTP), EC 2.7.4.14
   GTP(4-) + UMP(2-) <-> UDP(3-) + GDP(3-)  (cytoplasm)
   Genes: CMPK1
   Evidence: PMID 10462544, 11912132

24. dUTP:uridine 5-phosphotransferase Pyrimidine metabolism EC:2.7.1.48
   uridine + dUTP <-> H+ + dUDP(3-) + UMP(2-)  (cytoplasm)
   Genes: UCK2 or UCK1 or UCKL1
   Evidence: PMID 11306702, 11494055, 64250, 9923963

25. 5-nucleotidase (AMP), EC 3.1.3.5
   H2O + AMP(2-) -> phosphate + adenosine  (cytoplasm)
   Genes: NT5C or NT5C1B or NT5C3A or NT5C2
   Evidence: PMID 11133996
   Note: Wide specificity for 5'-nucleotides Also see EC 3.1.3.31

26. purine-nucleoside phosphorylase (Adenosine), EC 3.4.2.1
   phosphate + adenosine <-> adenine + alpha-D-ribose 1-phosphate(2-)  (cytoplasm)
   Genes: PNP
   Evidence: PMID 6087295, 9305963
   Note: Specificity not completely determined. Can also catalyse ribosyltransferase reactions of the type catalysed by EC 2.4.2.5, nucleoside ribosyltransferase

27. 3,5-bisphosphate nucleotidase, EC 3.1.3.7
   H2O + adenosine 3',5'-bismonophosphate(4-) -> phosphate + AMP(2-)  (cytoplasm)
   Genes: BPNT1
   Evidence: PMID 10224133

28. CTP synthase (NH3), EC 6.3.4.2
   ammonium + ATP(4-) + UTP(4-) -> ADP(3-) + 2 H+ + phosphate + CTP(4-)  (cytoplasm)
   Genes: CTPS1 or CTPS2

29. deoxyguanylate kinase (dGMP:dATP) (mitochondrial), EC 2.7.4.8
   dATP(4-) + dGMP(2-) <-> dADP(3-) + dGDP(2-)  (mitochondrion)
   Note: Added EC- JLR IT

30. deoxyuridine phosphorylase, EC 2.4.2.1, 2.4.2.2, 2.4.2.3
   phosphate + 2'-deoxyuridine <-> 2-deoxy-D-ribofuranose 1-phosphate(2-) + uracil  (cytoplasm)
   Genes: UPP2 or PNP
   Evidence: PMID 11278417, 12849978, 6087295, 9305963

31. IMP dehydrogenase, EC 1.1.1.205
   H2O + NAD(1-) + IMP(2-) -> H+ + NADH(2-) + 5'-xanthylate(2-)  (cytoplasm)
   Genes: IMPDH1 or IMPDH2
   Evidence: PMID 16464785

32. 5-nucleotidase (XMP), EC 3.1.3.5
   H2O + 5'-xanthylate(2-) -> phosphate + xanthosine  (cytoplasm)
   Genes: NT5C or NT5C1B or NT5C3A or NT5E or NT5C2
   Evidence: PMID 15699053
   Note: Wide specificity for 5'-nucleotides Also see EC 3.1.3.31. Rat

33. Guanosine aminohydrolase EC:3.5.4.15
   H2O + H+ + guanosine <-> ammonium + xanthosine  (cytoplasm)
   Evidence: PMID 10348987, 14725335

34. nucleoside-diphosphate kinase (ATP:dIDP), nuclear, EC 2.7.4.6
   ATP(4-) + 2'-deoxyinosine-5'-diphosphate <-> ADP(3-) + dITP(4-)  (nucleus)
   Genes: NME1 and NME2
   Evidence: PMID 7050910
   Note: Many nucleoside diphosphates (eight described) can act as acceptors. While many ribo- and deoxyribonucleoside triphosphates can act as donors, only ATP is chosen as a donor to minimize the number of total reactions. . Presence in the nucleus

35. nucleoside-diphosphate kinase (ATP:dTDP), nuclear, EC 2.7.4.6
   ATP(4-) + dTDP(3-) <-> ADP(3-) + dTTP(4-)  (nucleus)
   Genes: NME1 and NME2
   Evidence: PMID 7050910
   Note: Many nucleoside diphosphates (eight described) can act as acceptors. While many ribo- and deoxyribonucleoside triphosphates can act as donors, only ATP is chosen as a donor to minimize the number of total reactions.. Presence in the nucleus

36. nucleoside-diphosphate kinase (ATP:IDP), nuclear, EC 2.7.4.6
   ATP(4-) + IDP(3-) <-> ADP(3-) + ITP(3-)  (nucleus)
   Genes: NME1 and NME2

37. sulfate adenylyltransferase, EC 2.7.7.4
   ATP(4-) + H+ + sulfate -> diphosphate(3-) + 5'-adenylyl sulfate(2-)  (cytoplasm)
   Genes: PAPSS1 or PAPSS2
   Evidence: PMID 11931637, 12716056

38. adenylyl-sulfate kinase, EC 2.7.1.25
   ATP(4-) + 5'-adenylyl sulfate(2-) -> ADP(3-) + H+ + 3'-phosphonato-5'-adenylyl sulfate(4-)  (cytoplasm)
   Genes: PAPSS1 or PAPSS2
   Evidence: PMID 11931637, 12716056

39. 3,5-bisphosphate nucleotidase (paps), EC 3.1.3.7
   H2O + 3'-phosphonato-5'-adenylyl sulfate(4-) -> phosphate + 5'-adenylyl sulfate(2-)  (cytoplasm)
   Genes: BPNT1
   Evidence: PMID 10224133

40. thymidylate synthase, EC 2.1.1.45
   dUMP(2-) + (6R)-5,10-methylenetetrahydrofolate(2-) -> dihydrofolate(2-) + dTMP(2-)  (cytoplasm)
   Genes: TYMS
   Evidence: PMID 14967037, 2243092

41. dTMP kinase, EC 2.7.4.12, 2.7.4.13, 2.7.4.9
   ATP(4-) + dTMP(2-) -> ADP(3-) + dTDP(3-)  (cytoplasm)
   Genes: DTYMK

42. deoxyadenosine kinase, EC 2.7.1.76
   ATP(4-) + 2'-deoxyadenosine -> ADP(3-) + H+ + dAMP(2-)  (cytoplasm)
   Evidence: PMID 6317685
   Note: Deoxyguanosine can also act as acceptor. Possibly identical with EC 2.7.1.74 deoxycytidine kinase.

43. 5-nucleotidase (dAMP), EC 3.1.3.5
   H2O + dAMP(2-) -> phosphate + 2'-deoxyadenosine  (cytoplasm)
   Genes: NT5C or NT5C1B or NT5C3A or NT5E or NT5C2
   Evidence: PMID 8450671
   Note: Wide specificity for 5'-nucleotides Also see EC 3.1.3.31

Genes: AK5, PAPSS1, PAPSS2, ADSL, ADSS1, ADSS2, BPNT1, CTPS1, CTPS2, GUK1, DTYMK, UPP2, PNP, IMPDH1, IMPDH2, NME7, NME6, NME1, NME2, NME3, NT5C, NT5C1B, NT5C3A, NT5E, NT5C2, RRM1, RRM2, RRM2B, TYMS, TXNRD1, CMPK1, AK7, AK1, AK2, AK4, UCK2, UCK1, UCKL1

Subsystem: Nucleotide interconversion